# Carbon metabolism - Pluralibacter gergoviae
KEGG pathway pge01200
Organism: Pluralibacter gergoviae (Prokaryotes > Bacteria > Enterobacteria > Pluralibacter)
The steps and any description are KEGG's general ones. This genome's genes are matched to them by orthology.
Class: Pathway map

Pentose phosphate pathway (Pentose phosphate cycle) (module M00004, complete in this genome)
1) beta-D-Glucose 6-phosphate => D-Glucono-1,5-lactone 6-phosphate. beta-D-Glucose 6-phosphate + NADP+ <=> D-Glucono-1,5-lactone 6-phosphate + NADPH + H+ (R02736, EC 1.1.1.363, 1.1.1.49). Catalysed by glucose-6-phosphate 1-dehydrogenase: LG71_14510. Alternatively: beta-D-Glucose 6-phosphate + NAD+ <=> D-Glucono-1,5-lactone 6-phosphate + NADH + H+ (R10907, EC 1.1.1.363). Catalysed by glucose-6-phosphate 1-dehydrogenase: LG71_14510.
2) D-Glucono-1,5-lactone 6-phosphate => 6-Phospho-D-gluconate. D-Glucono-1,5-lactone 6-phosphate + H2O <=> 6-Phospho-D-gluconate (R02035, EC 3.1.1.31). Catalysed by 6-phosphogluconolactonase: LG71_00170, LG71_21040.
3) 6-Phospho-D-gluconate => D-Ribulose 5-phosphate. 6-Phospho-D-gluconate + NADP+ <=> D-Ribulose 5-phosphate + CO2 + NADPH + H+ (R01528, EC 1.1.1.44). Catalysed by 6-phosphogluconate dehydrogenase: LG71_13005. Alternatively: 6-Phospho-D-gluconate + NAD+ <=> D-Ribulose 5-phosphate + CO2 + NADH + H+ (R10221, EC 1.1.1.343). Catalysed by 6-phosphogluconate dehydrogenase: LG71_13005.
4) D-Ribulose 5-phosphate <=> D-Xylulose 5-phosphate (R01529, EC 5.1.3.1). Catalysed by ribulose-phosphate 3-epimerase: LG71_02865.
5) From the product of step 3: D-Ribulose 5-phosphate <=> D-Ribose 5-phosphate. D-Ribose 5-phosphate <=> D-Ribulose 5-phosphate (R01056, EC 5.3.1.6). Catalysed by ribose 5-phosphate isomerase A: LG71_08735.
6) D-Ribose 5-phosphate + D-Xylulose 5-phosphate <=> Sedoheptulose 7-phosphate + D-Glyceraldehyde 3-phosphate. Sedoheptulose 7-phosphate + D-Glyceraldehyde 3-phosphate <=> D-Ribose 5-phosphate + D-Xylulose 5-phosphate (R01641, EC 2.2.1.1). Catalysed by transketolase: LG71_08695, LG71_11245, LG71_11805, LG71_11810.
7) Sedoheptulose 7-phosphate + D-Glyceraldehyde 3-phosphate <=> D-Erythrose 4-phosphate + D-Fructose 6-phosphate (R08575, EC 2.2.1.2). Catalysed by transaldolase: LG71_11250, LG71_24960.
8) D-Erythrose 4-phosphate + D-Xylulose 5-phosphate <=> D-Fructose 6-phosphate + D-Glyceraldehyde 3-phosphate. D-Fructose 6-phosphate + D-Glyceraldehyde 3-phosphate <=> D-Erythrose 4-phosphate + D-Xylulose 5-phosphate (R01067, EC 2.2.1.1). Catalysed by transketolase: LG71_08695, LG71_11245, LG71_11805, LG71_11810.
9) D-Fructose 6-phosphate <=> alpha-D-Glucose 6-phosphate. alpha-D-Glucose 6-phosphate <=> D-Fructose 6-phosphate (R13199, EC 5.3.1.9). Catalysed by glucose-6-phosphate isomerase: pgi (LG71_05390).
10) alpha-D-Glucose 6-phosphate <=> beta-D-Glucose 6-phosphate (R02739, EC 5.3.1.9). Catalysed by glucose-6-phosphate isomerase: pgi.

Glycolysis (Embden-Meyerhof pathway), glucose => pyruvate (module M00001, complete in this genome)
1) alpha-D-Glucose => alpha-D-Glucose 6-phosphate. ATP + alpha-D-Glucose <=> ADP + alpha-D-Glucose 6-phosphate (R01786, EC 2.7.1.2). Catalysed by glucokinase: glk (LG71_11485).
2) alpha-D-Glucose 6-phosphate <=> D-Fructose 6-phosphate. Reaction R13199 (pgi), as in step 9 of module M00004.
3) D-Fructose 6-phosphate => D-Fructose 1,6-bisphosphate. ATP + D-Fructose 6-phosphate <=> ADP + D-Fructose 1,6-bisphosphate (R00756, EC 2.7.1.11). Catalysed by 6-phosphofructokinase 1: LG71_04645.
4) D-Fructose 1,6-bisphosphate <=> Glycerone phosphate + D-Glyceraldehyde 3-phosphate (R01068, EC 4.1.2.13). Catalysed by fructose-bisphosphate aldolase, class II: LG71_08710; fructose-bisphosphate aldolase, class I: LG71_12830.
5) Glycerone phosphate <=> D-Glyceraldehyde 3-phosphate. D-Glyceraldehyde 3-phosphate <=> Glycerone phosphate (R01015, EC 5.3.1.1). Catalysed by triosephosphate isomerase (TIM): LG71_03670.
6) D-Glyceraldehyde 3-phosphate <=> 3-Phospho-D-glyceroyl phosphate. D-Glyceraldehyde 3-phosphate + Orthophosphate + NAD+ <=> 3-Phospho-D-glyceroyl phosphate + NADH + H+ (R01061, EC 1.2.1.12). Catalysed by glyceraldehyde 3-phosphate dehydrogenase (phosphorylating): LG71_17780, LG71_18575.
7) 3-Phospho-D-glyceroyl phosphate <=> 3-Phospho-D-glycerate. ATP + 3-Phospho-D-glycerate <=> ADP + 3-Phospho-D-glyceroyl phosphate (R01512, EC 2.7.2.3). Catalysed by phosphoglycerate kinase: LG71_08705.
8) 3-Phospho-D-glycerate <=> 2-Phospho-D-glycerate. 2-Phospho-D-glycerate <=> 3-Phospho-D-glycerate (R01518, EC 5.4.2.11, 5.4.2.12). Catalysed by 2,3-bisphosphoglycerate-dependent phosphoglycerate mutase: gpmA (LG71_21115); 2,3-bisphosphoglycerate-independent phosphoglycerate mutase: LG71_02285; 2,3-bisphosphoglycerate-dependent phosphoglycerate mutase: LG71_25010.
9) 2-Phospho-D-glycerate <=> Phosphoenolpyruvate. 2-Phospho-D-glycerate <=> Phosphoenolpyruvate + H2O (R00658, EC 4.2.1.11). Catalysed by enolase 1/2/3: LG71_03110, eno (LG71_09445).
10) Phosphoenolpyruvate => Pyruvate. ATP + Pyruvate <=> ADP + Phosphoenolpyruvate (R00200, EC 2.7.1.40). Catalysed by pyruvate kinase: LG71_14500, LG71_15420.

Citrate cycle (TCA cycle, Krebs cycle) (module M00009, complete in this genome)
1) Acetyl-CoA + Oxaloacetate <=> Citrate. Citrate + CoA <=> Acetyl-CoA + H2O + Oxaloacetate (R00351, EC 2.3.3.1, 2.3.3.5). Catalysed by citrate synthase: gltA (LG71_21290); 2-methylcitrate synthase: LG71_00505.
2) Citrate => Isocitrate. Citrate <=> cis-Aconitate + H2O (R01325, EC 4.2.1.3). Catalysed by aconitate hydratase: LG71_18220; aconitate hydratase 2 / 2-methylisocitrate dehydratase: LG71_24475. Then: Isocitrate <=> cis-Aconitate + H2O (R01900, EC 4.2.1.3). Catalysed by aconitate hydratase: LG71_18220; aconitate hydratase 2 / 2-methylisocitrate dehydratase: LG71_24475. Alternatively: Citrate <=> Isocitrate (R01324, EC 4.2.1.3). Catalysed by aconitate hydratase: LG71_18220; aconitate hydratase 2 / 2-methylisocitrate dehydratase: LG71_24475.
3) Isocitrate => 2-Oxoglutarate. Isocitrate + NADP+ <=> Oxalosuccinate + NADPH + H+ (R01899, EC 1.1.1.42). Catalysed by isocitrate dehydrogenase: LG71_18695. Then: Oxalosuccinate <=> 2-Oxoglutarate + CO2 (R00268, EC 1.1.1.42). Catalysed by isocitrate dehydrogenase: LG71_18695. Alternatively: Isocitrate + NADP+ <=> 2-Oxoglutarate + CO2 + NADPH + H+ (R00267, EC 1.1.1.42). Catalysed by isocitrate dehydrogenase: LG71_18695.
4) 2-Oxoglutarate + Enzyme N6-(lipoyl)lysine => [Dihydrolipoyllysine-residue succinyltransferase] S-succinyldihydrolipoyllysine. 2-Oxoglutarate + Thiamin diphosphate <=> 3-Carboxy-1-hydroxypropyl-ThPP + CO2 (R00621, EC 1.2.4.2). Catalysed by 2-oxoglutarate dehydrogenase E1 component: LG71_21265. Then: 3-Carboxy-1-hydroxypropyl-ThPP + Enzyme N6-(lipoyl)lysine <=> [Dihydrolipoyllysine-residue succinyltransferase] S-succinyldihydrolipoyllysine + Thiamin diphosphate (R03316, EC 1.2.4.2). Catalysed by 2-oxoglutarate dehydrogenase E1 component: LG71_21265. Alternatively: 2-Oxoglutarate + Enzyme N6-(lipoyl)lysine <=> [Dihydrolipoyllysine-residue succinyltransferase] S-succinyldihydrolipoyllysine + CO2 (R01700, EC 1.2.4.2). Catalysed by 2-oxoglutarate dehydrogenase E1 component: LG71_21265.
5) [Dihydrolipoyllysine-residue succinyltransferase] S-succinyldihydrolipoyllysine => Succinyl-CoA + Enzyme N6-(dihydrolipoyl)lysine. Succinyl-CoA + Enzyme N6-(dihydrolipoyl)lysine <=> CoA + [Dihydrolipoyllysine-residue succinyltransferase] S-succinyldihydrolipoyllysine (R02570, EC 2.3.1.61). Catalysed by 2-oxoglutarate dehydrogenase E2 component (dihydrolipoamide succinyltransferase): LG71_21260.
6) Enzyme N6-(dihydrolipoyl)lysine => Enzyme N6-(lipoyl)lysine. Enzyme N6-(dihydrolipoyl)lysine + NAD+ <=> Enzyme N6-(lipoyl)lysine + NADH + H+ (R07618, EC 1.8.1.4). Catalysed by dihydrolipoyl dehydrogenase: LG71_24490.
7) Succinyl-CoA <=> Succinate. ATP + Succinate + CoA <=> ADP + Orthophosphate + Succinyl-CoA (R00405, EC 6.2.1.5). Catalysed by succinyl-CoA synthetase alpha subunit: LG71_21250; succinyl-CoA synthetase beta subunit: sucC (LG71_21255).
8) Succinate <=> Fumarate. Quinone + Succinate <=> Hydroquinone + Fumarate (R02164, EC 1.3.5.1). Catalysed by succinate dehydrogenase flavoprotein subunit: sdhA (LG71_21275); succinate dehydrogenase iron-sulfur subunit: sdhB (LG71_21270); succinate dehydrogenase cytochrome b subunit: sdhC (LG71_21285); succinate dehydrogenase membrane anchor subunit: sdhD (LG71_21280); succinate dehydrogenase flavoprotein subunit: LG71_06370; succinate dehydrogenase iron-sulfur subunit: LG71_06365; succinate dehydrogenase subunit C: LG71_06360; succinate dehydrogenase subunit D: LG71_06355.
9) Fumarate <=> (S)-Malate. (S)-Malate <=> Fumarate + H2O (R01082, EC 4.2.1.2). Catalysed by fumarate hydratase, class I: LG71_15935, LG71_22245; fumarate hydratase, class II: fumC (LG71_15940).
10) (S)-Malate => Oxaloacetate. (S)-Malate + NAD+ <=> Oxaloacetate + NADH + H+ (R00342, EC 1.1.1.37). Catalysed by malate dehydrogenase: LG71_01320. Alternatively: (S)-Malate + Quinone <=> Oxaloacetate + Hydroquinone (R00361, EC 1.1.5.4). Catalysed by malate dehydrogenase (quinone): LG71_12215, LG71_12430.

Methylcitrate cycle (module M00982, complete in this genome)
1) Oxaloacetate + Propanoyl-CoA <=> 2-Methylcitrate. 2-Methylcitrate + CoA <=> Propanoyl-CoA + Oxaloacetate + H2O (R00931, EC 2.3.3.5). Catalysed by 2-methylcitrate synthase: LG71_00505.
2) 2-Methylcitrate => 2-Methyl-trans-aconitate. Reaction R11263. No gene is listed for this step.
3) 2-Methyl-trans-aconitate => (Z)-But-2-ene-1,2,3-tricarboxylate. Reaction R11264. No gene is listed for this step.
  Alternative to steps 2-3: 2-Methylcitrate => (Z)-But-2-ene-1,2,3-tricarboxylate. 2-Methylcitrate <=> (Z)-But-2-ene-1,2,3-tricarboxylate + H2O (R04424, EC 4.2.1.79). Catalysed by 2-methylcitrate dehydratase: prpD (LG71_00500).
4) (Z)-But-2-ene-1,2,3-tricarboxylate <=> (2S,3R)-3-Hydroxybutane-1,2,3-tricarboxylate. (2S,3R)-3-Hydroxybutane-1,2,3-tricarboxylate <=> (Z)-But-2-ene-1,2,3-tricarboxylate + H2O (R04425, EC 4.2.1.99). Catalysed by aconitate hydratase 2 / 2-methylisocitrate dehydratase: LG71_24475.
5) (2S,3R)-3-Hydroxybutane-1,2,3-tricarboxylate <=> Succinate. (2S,3R)-3-Hydroxybutane-1,2,3-tricarboxylate <=> Pyruvate + Succinate (R00409, EC 4.1.3.30). Catalysed by isocitrate/methylisocitrate lyase: LG71_05305; methylisocitrate lyase: prpB (LG71_00510).
6) Succinate <=> Fumarate. Reaction R02164 (sdhA, sdhB, sdhC, sdhD, LG71_06370, LG71_06365, LG71_06360, LG71_06355), as in step 8 of module M00009.
7) Fumarate <=> (S)-Malate. Reaction R01082 (LG71_15935, LG71_22245, fumC), as in step 9 of module M00009.
8) (S)-Malate => Oxaloacetate. Reaction R00342 (LG71_01320), as in step 10 of module M00009. Alternatively: Reaction R00361 (LG71_12215, LG71_12430), as in step 10 of module M00009.

Formaldehyde assimilation, ribulose monophosphate pathway (module M00345, complete in this genome)
1) D-Ribulose 5-phosphate + Formaldehyde <=> D-arabino-Hex-3-ulose 6-phosphate (R05338, EC 4.1.2.43). Catalysed by 3-hexulose-6-phosphate synthase: LG71_08965.
2) D-arabino-Hex-3-ulose 6-phosphate <=> D-Fructose 6-phosphate (R05339, EC 5.3.1.27). Catalysed by 6-phospho-3-hexuloisomerase: LG71_08970.
3) D-Fructose 6-phosphate => D-Fructose 1,6-bisphosphate. Reaction R00756 (LG71_04645), as in step 3 of module M00001.
4) D-Fructose 1,6-bisphosphate <=> D-Glyceraldehyde 3-phosphate. Reaction R01068 (LG71_08710, LG71_12830), as in step 4 of module M00001.

Glyoxylate cycle (module M00012, complete in this genome)
1) Acetyl-CoA + Oxaloacetate <=> Citrate. Reaction R00351 (gltA, LG71_00505), as in step 1 of module M00009.
2) Citrate => cis-Aconitate. Reaction R01325 (LG71_18220, LG71_24475), as in step 2 of module M00009.
3) cis-Aconitate => Isocitrate. Reaction R01900 (LG71_18220, LG71_24475), as in step 2 of module M00009.
4) Isocitrate => Glyoxylate. Isocitrate <=> Succinate + Glyoxylate (R00479, EC 4.1.3.1). Catalysed by isocitrate/methylisocitrate lyase: LG71_05305.
5) Acetyl-CoA + Glyoxylate <=> (S)-Malate. (S)-Malate + CoA <=> Acetyl-CoA + H2O + Glyoxylate (R00472, EC 2.3.3.9). Catalysed by malate synthase: LG71_05300.
6) (S)-Malate <=> Oxaloacetate. Reaction R00342 (LG71_01320), as in step 10 of module M00009.

Entner-Doudoroff pathway, glucose-6P => glyceraldehyde-3P + pyruvate (module M00008, complete in this genome)
1) beta-D-Glucose 6-phosphate => D-Glucono-1,5-lactone 6-phosphate. Reaction R02736 (LG71_14510), as in step 1 of module M00004.
2) D-Glucono-1,5-lactone 6-phosphate => 6-Phospho-D-gluconate. Reaction R02035 (LG71_00170, LG71_21040), as in step 2 of module M00004.
3) 6-Phospho-D-gluconate => 2-Dehydro-3-deoxy-6-phospho-D-gluconate. 6-Phospho-D-gluconate <=> 2-Dehydro-3-deoxy-6-phospho-D-gluconate + H2O (R02036, EC 4.2.1.12). Catalysed by phosphogluconate dehydratase: LG71_14515.
4) 2-Dehydro-3-deoxy-6-phospho-D-gluconate <=> D-Glyceraldehyde 3-phosphate + Pyruvate (R05605, EC 4.1.2.14). Catalysed by 2-dehydro-3-deoxyphosphogluconate aldolase / (4S)-4-hydroxy-2-oxoglutarate aldolase: LG71_14520.

Glycine cleavage system (module M00621, complete in this genome)
1) Glycine + Lipoylprotein <=> [Protein]-S8-aminomethyldihydrolipoyllysine + CO2 (R03425, EC 1.4.4.2). Catalysed by glycine cleavage system P protein (glycine dehydrogenase): LG71_08785.
2) [Protein]-S8-aminomethyldihydrolipoyllysine + Tetrahydrofolate <=> Dihydrolipoylprotein + 5,10-Methylenetetrahydrofolate + Ammonia (R04125, EC 2.1.2.10). Catalysed by glycine cleavage system T protein (aminomethyltransferase): gcvT (LG71_08775).
3) Dihydrolipoylprotein => Lipoylprotein. Dihydrolipoylprotein + NAD+ <=> Lipoylprotein + NADH + H+ (R03815, EC 1.8.1.4). Catalysed by dihydrolipoyl dehydrogenase: LG71_24490.
4) From the substrate of step 2: Glycine + Tetrahydrofolate => Ammonia + 5,10-Methylenetetrahydrofolate. Glycine + Tetrahydrofolate + NAD+ <=> 5,10-Methylenetetrahydrofolate + Ammonia + CO2 + NADH + H+ (R01221, EC 1.4.1.27). Catalysed by glycine cleavage system P protein (glycine dehydrogenase): LG71_08785; dihydrolipoyl dehydrogenase: LG71_24490; glycine cleavage system T protein (aminomethyltransferase): gcvT; glycine cleavage system H protein: LG71_08780.

Serine biosynthesis, glycerate-3P => serine (module M00020, complete in this genome)
1) 3-Phospho-D-glycerate => 3-Phosphonooxypyruvate. 3-Phospho-D-glycerate + NAD+ <=> 3-Phosphonooxypyruvate + NADH + H+ (R01513, EC 1.1.1.95). Catalysed by D-3-phosphoglycerate dehydrogenase / 2-oxoglutarate reductase: LG71_08740, LG71_17065, LG71_23670.
2) 3-Phosphonooxypyruvate => O-Phospho-L-serine. O-Phospho-L-serine + 2-Oxoglutarate <=> 3-Phosphonooxypyruvate + L-Glutamate (R04173, EC 2.6.1.52). Catalysed by phosphoserine aminotransferase: LG71_20000.
3) O-Phospho-L-serine => L-Serine. O-Phospho-L-serine + H2O <=> L-Serine + Orthophosphate (R00582, EC 3.1.3.3). Catalysed by phosphoserine phosphatase: serB (LG71_25045).

Pyruvate oxidation, pyruvate => acetyl-CoA (module M00307, complete in this genome)
1) Pyruvate + Thiamin diphosphate => 2-(alpha-Hydroxyethyl)thiamine diphosphate. Pyruvate + Thiamin diphosphate <=> 2-(alpha-Hydroxyethyl)thiamine diphosphate + CO2 (R00014, EC 1.2.4.1). Catalysed by pyruvate dehydrogenase E1 component: aceE (LG71_24500).
2) 2-(alpha-Hydroxyethyl)thiamine diphosphate + Enzyme N6-(lipoyl)lysine <=> [Dihydrolipoyllysine-residue acetyltransferase] S-acetyldihydrolipoyllysine + Thiamin diphosphate (R03270, EC 1.2.4.1). Catalysed by pyruvate dehydrogenase E1 component: aceE.
3) [Dihydrolipoyllysine-residue acetyltransferase] S-acetyldihydrolipoyllysine => Acetyl-CoA + Enzyme N6-(dihydrolipoyl)lysine. Acetyl-CoA + Enzyme N6-(dihydrolipoyl)lysine <=> CoA + [Dihydrolipoyllysine-residue acetyltransferase] S-acetyldihydrolipoyllysine (R02569, EC 2.3.1.12). Catalysed by pyruvate dehydrogenase E2 component (dihydrolipoyllysine-residue acetyltransferase): aceF (LG71_24495).
  Alternative to steps 1-3: Pyruvate => Acetyl-CoA. Pyruvate + CoA + NAD+ <=> Acetyl-CoA + CO2 + NADH + H+ (R00209, EC 1.2.1.104). Catalysed by pyruvate dehydrogenase E1 component: aceE; dihydrolipoyl dehydrogenase: LG71_24490; pyruvate dehydrogenase E2 component (dihydrolipoyllysine-residue acetyltransferase): aceF. Alternatively: 2 Reduced ferredoxin + Acetyl-CoA + CO2 + 2 H+ <=> 2 Oxidized ferredoxin + Pyruvate + CoA (R01196, EC 1.2.7.1). Catalysed by pyruvate-ferredoxin/flavodoxin oxidoreductase: LG71_14900, LG71_17940. Alternatively: Pyruvate + CoA + Oxidized flavodoxin <=> Acetyl-CoA + CO2 + Reduced flavodoxin (R10866, EC 1.2.8.1). Catalysed by pyruvate-ferredoxin/flavodoxin oxidoreductase: LG71_14900, LG71_17940.
4) Enzyme N6-(dihydrolipoyl)lysine => Enzyme N6-(lipoyl)lysine. Reaction R07618 (LG71_24490), as in step 6 of module M00009.

Cysteine biosynthesis, serine => cysteine (module M00021, complete in this genome)
1) L-Serine => O-Acetyl-L-serine. L-Serine + Acetyl-CoA <=> O-Acetyl-L-serine + CoA (R00586, EC 2.3.1.30). Catalysed by serine O-acetyltransferase: cysE (LG71_02260).
2) O-Acetyl-L-serine + Hydrogen sulfide => L-Cysteine. O-Acetyl-L-serine + Hydrogen sulfide <=> L-Cysteine + Acetate (R00897, EC 2.5.1.47). Catalysed by cysteine synthase: LG71_11345, LG71_23090.

Phosphate acetyltransferase-acetate kinase pathway, acetyl-CoA => acetate (module M00579, complete in this genome)
1) Acetyl-CoA <=> Acetyl phosphate. Acetyl-CoA + Orthophosphate <=> CoA + Acetyl phosphate (R00230, EC 2.3.1.8). Catalysed by phosphate acetyltransferase: LG71_11820.
2) Acetyl phosphate <=> Acetate. ATP + Acetate <=> ADP + Acetyl phosphate (R00315, EC 2.7.2.1). Catalysed by acetate kinase: LG71_11825.

Reductive pentose phosphate cycle (Calvin cycle) (module M00165, partly present)
1) CO2 + D-Ribulose 1,5-bisphosphate => 3-Phospho-D-glycerate. Reaction R00024. No gene is listed for this step.
2) 3-Phospho-D-glycerate <=> 3-Phospho-D-glyceroyl phosphate. Reaction R01512 (LG71_08705), as in step 7 of module M00001.
3) 3-Phospho-D-glyceroyl phosphate <=> D-Glyceraldehyde 3-phosphate. Reaction R01061 (LG71_17780, LG71_18575), as in step 6 of module M00001.
4) D-Glyceraldehyde 3-phosphate <=> Glycerone phosphate. Reaction R01015 (LG71_03670), as in step 5 of module M00001.
5) D-Glyceraldehyde 3-phosphate + Glycerone phosphate <=> D-Fructose 1,6-bisphosphate. Reaction R01068 (LG71_08710, LG71_12830), as in step 4 of module M00001.
6) D-Fructose 1,6-bisphosphate => D-Fructose 6-phosphate. D-Fructose 1,6-bisphosphate + H2O <=> D-Fructose 6-phosphate + Orthophosphate (R00762, EC 3.1.3.11). Catalysed by fructose-1,6-bisphosphatase II: LG71_03650; fructose-1,6-bisphosphatase I: LG71_00275.
7) D-Fructose 6-phosphate + D-Glyceraldehyde 3-phosphate <=> D-Erythrose 4-phosphate + D-Xylulose 5-phosphate. Reaction R01067 (LG71_08695, LG71_11245, LG71_11805, LG71_11810), as in step 8 of module M00004.
8) D-Erythrose 4-phosphate + Glycerone phosphate => Sedoheptulose 1,7-bisphosphate. Sedoheptulose 1,7-bisphosphate <=> Glycerone phosphate + D-Erythrose 4-phosphate (R01829, EC 4.1.2.13). Catalysed by fructose-bisphosphate aldolase, class II: LG71_08710; fructose-bisphosphate aldolase, class I: LG71_12830.
9) From the product of step 7: D-Erythrose 4-phosphate + D-Fructose 6-phosphate <=> Sedoheptulose 7-phosphate + D-Glyceraldehyde 3-phosphate. Reaction R08575 (LG71_11250, LG71_24960), as in step 7 of module M00004.
10) From the product of step 8: Sedoheptulose 1,7-bisphosphate => Sedoheptulose 7-phosphate. Reaction R01845. No gene is listed for this step.
11) Sedoheptulose 7-phosphate + D-Glyceraldehyde 3-phosphate <=> D-Ribose 5-phosphate + D-Xylulose 5-phosphate. Reaction R01641 (LG71_08695, LG71_11245, LG71_11805, LG71_11810), as in step 6 of module M00004.
12) D-Ribose 5-phosphate <=> D-Ribulose 5-phosphate. Reaction R01056 (LG71_08735), as in step 5 of module M00004.
13) From the product of step 11: D-Xylulose 5-phosphate <=> D-Ribulose 5-phosphate. Reaction R01529 (LG71_02865), as in step 4 of module M00004.
14) D-Ribulose 5-phosphate => D-Ribulose 1,5-bisphosphate. ATP + D-Ribulose 5-phosphate <=> ADP + D-Ribulose 1,5-bisphosphate (R01523, EC 2.7.1.19). Catalysed by phosphoribulokinase: LG71_02785.

Reductive citrate cycle (Arnon-Buchanan cycle) (module M00173, partly present)
1) Acetyl-CoA <=> Pyruvate. Reaction R01196 (LG71_14900, LG71_17940), as in the alternative to steps 1-3 of module M00307. Alternatively: Reaction R10866 (LG71_14900, LG71_17940), as in the alternative to steps 1-3 of module M00307.
2) Pyruvate => Phosphoenolpyruvate. ATP + Pyruvate + H2O <=> AMP + Phosphoenolpyruvate + Orthophosphate (R00199, EC 2.7.9.2). Catalysed by pyruvate, water dikinase: LG71_15350.
3) Phosphoenolpyruvate => Oxaloacetate. Orthophosphate + Oxaloacetate <=> H2O + Phosphoenolpyruvate + CO2 (R00345, EC 4.1.1.31). Catalysed by phosphoenolpyruvate carboxylase: LG71_04725.
4) Oxaloacetate <=> (S)-Malate. Reaction R00342 (LG71_01320), as in step 10 of module M00009.
5) (S)-Malate <=> Fumarate. Reaction R01082 (LG71_15935, LG71_22245, fumC), as in step 9 of module M00009.
6) Fumarate <=> Succinate. Reaction R02164 (sdhA, sdhB, sdhC, sdhD, LG71_06370, LG71_06365, LG71_06360, LG71_06355), as in step 8 of module M00009.
7) Succinate <=> Succinyl-CoA. Reaction R00405 (LG71_21250, sucC), as in step 7 of module M00009.
8) Succinyl-CoA <=> 2-Oxoglutarate. Reaction R01197. No gene is listed for this step.
9) 2-Oxoglutarate <=> Isocitrate. Reaction R00267 (LG71_18695), as in step 3 of module M00009.
10) Isocitrate => cis-Aconitate. Reaction R01900 (LG71_18220, LG71_24475), as in step 2 of module M00009.
11) cis-Aconitate => Citrate. Reaction R01325 (LG71_18220, LG71_24475), as in step 2 of module M00009.
12) Citrate => (3S)-Citryl-CoA. Reaction R01322. No gene is listed for this step.
13) (3S)-Citryl-CoA => Oxaloacetate + Acetyl-CoA. Reaction R00354. No gene is listed for this step.

Further reactions
  Acetyl-CoA => Malonyl-CoA. ATP + Acetyl-CoA + HCO3- <=> ADP + Orthophosphate + Malonyl-CoA (R00742, EC 6.4.1.2). Catalysed by acetyl-CoA carboxylase, biotin carboxylase subunit: LG71_01430; acetyl-CoA carboxylase carboxyl transferase subunit alpha: LG71_24150; acetyl-CoA carboxylase carboxyl transferase subunit beta: LG71_11670; acetyl-CoA carboxylase biotin carboxyl carrier protein: LG71_01425; acetyl-CoA/propionyl-CoA/long-chain acyl-CoA carboxylase, biotin carboxylase, biotin carboxyl carrier protein: LG71_07750.
  3-Hydroxypropionyl-CoA => Propenoyl-CoA. 3-Hydroxypropionyl-CoA <=> Propenoyl-CoA + H2O (R03045, EC 4.2.1.17). Catalysed by 3-hydroxyacyl-CoA dehydrogenase / enoyl-CoA hydratase / 3-hydroxybutyryl-CoA epimerase: fadJ (LG71_11565); 3-hydroxyacyl-CoA dehydrogenase / enoyl-CoA hydratase / 3-hydroxybutyryl-CoA epimerase / enoyl-CoA isomerase: fadB (LG71_05240).
  Propanoyl-CoA => (S)-Methylmalonyl-CoA. ATP + Propanoyl-CoA + HCO3- <=> ADP + Orthophosphate + (S)-Methylmalonyl-CoA (R01859, EC 6.4.1.3). Catalysed by acetyl-CoA/propionyl-CoA/long-chain acyl-CoA carboxylase, biotin carboxylase, biotin carboxyl carrier protein: LG71_07750.
  3-Methylfumaryl-CoA => (3S)-Citramalyl-CoA. 3-Methylfumaryl-CoA + H2O <=> (3S)-Citramalyl-CoA (R09282, EC 4.2.1.153). Catalysed by 3-methylfumaryl-CoA hydratase: LG71_13515.
  Crotonoyl-CoA <=> (S)-3-Hydroxybutanoyl-CoA. (S)-3-Hydroxybutanoyl-CoA <=> Crotonoyl-CoA + H2O (R03026, EC 4.2.1.17). Catalysed by 3-hydroxyacyl-CoA dehydrogenase / enoyl-CoA hydratase / 3-hydroxybutyryl-CoA epimerase: fadJ; 3-hydroxyacyl-CoA dehydrogenase / enoyl-CoA hydratase / 3-hydroxybutyryl-CoA epimerase / enoyl-CoA isomerase: fadB.
  (S)-3-Hydroxybutanoyl-CoA <=> Acetoacetyl-CoA. (S)-3-Hydroxybutanoyl-CoA + NAD+ <=> Acetoacetyl-CoA + NADH + H+ (R01975, EC 1.1.1.35). Catalysed by 3-hydroxyacyl-CoA dehydrogenase / enoyl-CoA hydratase / 3-hydroxybutyryl-CoA epimerase: fadJ; 3-hydroxyacyl-CoA dehydrogenase / enoyl-CoA hydratase / 3-hydroxybutyryl-CoA epimerase / enoyl-CoA isomerase: fadB.
  Acetoacetyl-CoA <=> Acetyl-CoA. 2 Acetyl-CoA <=> CoA + Acetoacetyl-CoA (R00238, EC 2.3.1.9). Catalysed by acetyl-CoA C-acetyltransferase: LG71_09045, LG71_14350.
  Hydrogen peroxide => Oxygen. 2 Hydrogen peroxide <=> Oxygen + 2 H2O (R00009, EC 1.11.1.6). Catalysed by catalase: katE (LG71_18360).
  Glycine => L-Serine. 5,10-Methylenetetrahydrofolate + Glycine + H2O <=> Tetrahydrofolate + L-Serine (R00945, EC 2.1.2.1). Catalysed by glycine hydroxymethyltransferase: LG71_10825, glyA (LG71_22485).
  (S)-Malate <=> Pyruvate. (S)-Malate + NAD+ <=> Pyruvate + CO2 + NADH + H+ (R00214, EC 1.1.1.38). Catalysed by malate dehydrogenase (oxaloacetate-decarboxylating): LG71_13550, LG71_17140.
  Acetate => Acetyl-CoA. ATP + Acetate + CoA <=> AMP + Diphosphate + Acetyl-CoA (R00235, EC 6.2.1.1). Catalysed by acetyl-CoA synthetase: LG71_05880.
  CO2 => Formate. CO2 + Hydrogen <=> Formate (R12754, EC 1.17.98.5). Catalysed by formate dehydrogenase (hydrogenase) / hydrogen-dependent carbon dioxide reductase: LG71_05895, LG71_05900, LG71_09750, LG71_13795, LG71_13800.
  10-Formyltetrahydrofolate => 5,10-Methenyltetrahydrofolate. 5,10-Methenyltetrahydrofolate + H2O <=> 10-Formyltetrahydrofolate + H+ (R01655, EC 3.5.4.9). Catalysed by methylenetetrahydrofolate dehydrogenase (NADP+) / methenyltetrahydrofolate cyclohydrolase: LG71_22555.
  5,10-Methenyltetrahydrofolate => 5,10-Methylenetetrahydrofolate. 5,10-Methylenetetrahydrofolate + NADP+ <=> 5,10-Methenyltetrahydrofolate + NADPH (R01220, EC 1.5.1.5). Catalysed by methylenetetrahydrofolate dehydrogenase (NADP+) / methenyltetrahydrofolate cyclohydrolase: LG71_22555.
  5,10-Methylenetetrahydrofolate => 5-Methyltetrahydrofolate. 5-Methyltetrahydrofolate + NAD+ <=> 5,10-Methylenetetrahydrofolate + NADH + H+ (R07168, EC 1.5.1.54). Catalysed by methylenetetrahydrofolate reductase (NADH): metF (LG71_04705).
  3-Oxopropanoate => Acetyl-CoA. 3-Oxopropanoate + CoA + NAD+ <=> Acetyl-CoA + CO2 + NADH + H+ (R00705, EC 1.2.1.18, 1.2.1.27). Catalysed by malonate-semialdehyde dehydrogenase (acetylating) / methylmalonate-semialdehyde dehydrogenase: LG71_03820, LG71_17470.
  3-Oxopropanoate => Acetyl-CoA. 3-Oxopropanoate + CoA + NADP+ <=> Acetyl-CoA + CO2 + NADPH + H+ (R00706, EC 1.2.1.18). Catalysed by malonate-semialdehyde dehydrogenase (acetylating) / methylmalonate-semialdehyde dehydrogenase: LG71_03820, LG71_17470.
  2-Dehydro-3-deoxy-D-gluconate => 2-Dehydro-3-deoxy-6-phospho-D-gluconate. ATP + 2-Dehydro-3-deoxy-D-gluconate <=> ADP + 2-Dehydro-3-deoxy-6-phospho-D-gluconate (R01541, EC 2.7.1.45). Catalysed by 2-dehydro-3-deoxygluconokinase: LG71_02005, LG71_02315.
  Oxaloacetate => Phosphoenolpyruvate. ATP + Oxaloacetate <=> ADP + Phosphoenolpyruvate + CO2 (R00341, EC 4.1.1.49). Catalysed by phosphoenolpyruvate carboxykinase (ATP): LG71_02945.
  (S)-Malate <=> Pyruvate + CO2. (S)-Malate + NADP+ <=> Pyruvate + CO2 + NADPH + H+ (R00216, EC 1.1.1.40). Catalysed by malate dehydrogenase (oxaloacetate-decarboxylating)(NADP+): LG71_11255.
  D-Ribose 5-phosphate <=> 5-Phospho-alpha-D-ribose 1-diphosphate. ATP + D-Ribose 5-phosphate <=> AMP + 5-Phospho-alpha-D-ribose 1-diphosphate (R01049, EC 2.7.6.1). Catalysed by ribose-phosphate pyrophosphokinase: LG71_02765, LG71_14935.
  2-Oxoglutarate <=> L-Glutamate. L-Glutamate + NADP+ + H2O <=> 2-Oxoglutarate + Ammonia + NADPH + H+ (R00248, EC 1.4.1.3). Catalysed by glutamate dehydrogenase (NAD(P)+): LG71_16840.
  (S)-3-Hydroxybutanoyl-CoA <=> Acetoacetyl-CoA. (S)-3-Hydroxybutanoyl-CoA + NADP+ <=> Acetoacetyl-CoA + NADPH + H+ (R01976, EC 1.1.1.157). Catalysed by 3-hydroxybutyryl-CoA dehydrogenase: LG71_14355, LG71_17825.
  2-Oxoglutarate => Succinyl-CoA. 2-Oxoglutarate + CoA + NAD+ <=> Succinyl-CoA + CO2 + NADH + H+ (R08549, EC 1.2.1.105). Catalysed by 2-oxoglutarate dehydrogenase E1 component: LG71_21265; dihydrolipoyl dehydrogenase: LG71_24490; 2-oxoglutarate dehydrogenase E2 component (dihydrolipoamide succinyltransferase): LG71_21260.
  alpha-D-Glucose 6-phosphate <=> beta-D-Fructose 6-phosphate (R02740, EC 5.3.1.9). Catalysed by glucose-6-phosphate isomerase: pgi.
  L-Serine => Ammonia + Pyruvate. L-Serine <=> Pyruvate + Ammonia (R00220, EC 4.3.1.17, 4.3.1.19). Catalysed by L-serine dehydratase: LG71_09355, LG71_14695, LG71_22480; threonine dehydratase: LG71_04855.
  Ammonia => Carbamoyl phosphate. ATP + Ammonia + HCO3- <=> ADP + Carbamoyl phosphate + H2O (R00150, EC 2.7.2.2). Catalysed by carbamate kinase: LG71_13855.
  Formate => CO2. Formate + NAD+ <=> H+ + CO2 + NADH (R00519, EC 1.17.1.9). Catalysed by formate dehydrogenase major subunit: LG71_04525, LG71_04530; formate dehydrogenase iron-sulfur subunit: LG71_04520; formate dehydrogenase subunit gamma: LG71_04515.
  D-Gluconic acid => 6-Phospho-D-gluconate. ATP + D-Gluconic acid <=> ADP + 6-Phospho-D-gluconate (R01737, EC 2.7.1.12). Catalysed by gluconokinase: gntK (LG71_01605).
  Formaldehyde => Formate. S-Formylglutathione + H2O <=> Formate + Glutathione (R00527, EC 3.1.2.12). Catalysed by S-formylglutathione hydrolase: LG71_12480.
  Formaldehyde => Formate. Formaldehyde + NAD+ + H2O <=> Formate + NADH + H+ (R00604, EC 1.2.1.46). Catalysed by glutathione-independent formaldehyde dehydrogenase: LG71_16945.
  Formaldehyde => Formate. S-(Hydroxymethyl)glutathione + NAD+ <=> S-Formylglutathione + NADH + H+ (R06983, EC 1.1.1.284). Catalysed by S-(hydroxymethyl)glutathione dehydrogenase / alcohol dehydrogenase: LG71_16010.

Modules complete in this genome
  Serine biosynthesis, glycerate-3P => serine (M00020)
  Cysteine biosynthesis, serine => cysteine (M00021)
  Formaldehyde assimilation, ribulose monophosphate pathway (M00345)
  Citrate cycle, first carbon oxidation, oxaloacetate => 2-oxoglutarate (M00010)
  Citrate cycle, second carbon oxidation, 2-oxoglutarate => oxaloacetate (M00011)
  Glyoxylate cycle (M00012)
  Glycolysis, core module involving three-carbon compounds (M00002)
  Pentose phosphate pathway (Pentose phosphate cycle) (M00004)
  PRPP biosynthesis, ribose-5P => PRPP (M00005)
  Pentose phosphate pathway, oxidative phase, glucose-6P => ribulose-5P (M00006)
  Glycolysis (Embden-Meyerhof pathway), glucose => pyruvate (M00001)
  Pentose phosphate pathway, non-oxidative phase, fructose-6P => ribose-5P (M00007)
  Entner-Doudoroff pathway, glucose-6P => glyceraldehyde-3P + pyruvate (M00008)
  Citrate cycle (TCA cycle, Krebs cycle) (M00009)
  Glycine cleavage system (M00621)
  Phosphate acetyltransferase-acetate kinase pathway, acetyl-CoA => acetate (M00579)
  Pentose phosphate pathway, archaea, fructose-6P => ribose-5P (M00580)
  CAM (Crassulacean acid metabolism), dark (M00168)
  Pyruvate oxidation, pyruvate => acetyl-CoA (M00307)
  Methylcitrate cycle (M00982)
